Methane metabolism in Weissella thailandensis
Subsystem of 1631871.0 (lanl/friendlyNets), a genome-scale metabolic model of Weissella thailandensis. It holds 4 reactions and 2 genes.
The model file names no subsystems; reactions are grouped by the subsystem or pathway that their identifiers have in BiGG, VMH, KEGG or MetaCyc, so a group may be only a fragment of its pathway.

reaction | equation | compartment | EC | gene rule | PMID
D-fructose-1,6-bisphosphate D-glyceraldehyde-3-phosphate-lyase (glycerone-phosphate-forming) | D-fructose-1,6-bisphosphate <=> Glycerone-phosphate + Glyceraldehyde3-phosphate | cytosol | 4.1.2.13 | WP_075268947.1 | -
D-arabino-hex-3-ulose-6-phosphate isomerase | D-arabino-6-Phospho-hex-3-ulose <=> D-fructose-6-phosphate | cytosol | 5.3.1.27 | WP_075269438.1 | -
methanol:NAD+ oxidoreductase | Methanol + NAD => NADH + Formaldehyde + H+ | cytosol | 1.1.1.244 | - | -
S-(hydroxymethyl)glutathione synthase | GSH + Formaldehyde <=> S-(Hydroxymethyl)glutathione | cytosol | 4.4.1.22 | - | -